One subsystem of SRR9206076.asm1 (Gibbons-Lab/2021_microbiome_course_data), a genome-scale metabolic model of an organism or community that the file does not name: 20 reactions and 24 genes.
The model file names no subsystems; reactions are grouped by the subsystem or pathway that their identifiers have in BiGG, VMH, KEGG or MetaCyc, so a group may be only a fragment of its pathway.

reaction | equation | compartment | EC | gene rule | PMID
Alkaline phosphatase (Dihydroneopterin) | 2-Amino-4-hydroxy-6-(erythro-1,2,3-trihydroxypropyl)dihydropteridine triphosphate + 3 H2O → Dihydroneopterin + 2 H+ + 3 Phosphate | cytosol | - | k141_119_44 | -
GTP cyclohydrolase II | GTP + 3 H2O → 2 5 Diamino 6 hydroxy 4 5 phosphoribosylamino pyrimidine + Formate + 2 H+ + Diphosphate | cytosol | - | k141_260_10 | -
ATP:GTP 3'-diphosphotransferase | ATP + GTP → AMP + Guanosine 3'-diphosphate 5'-triphosphate + H+ | cytosol | 2.7.6.5 | k141_327_30 | -
Lipoate-ATP adenylate transferase | ATP + H+ + Lipoate → Lipoyl-AMP + Diphosphate | cytosol | - | k141_188_28 | -
Nicotinamide ribonucleotide phosphohydrolase | H2O + NMN → Phosphate + N Ribosylnicotinamide | cytosol | - | k141_370_13 | -
Purine-nucleoside phosphorylase | Phosphate + N Ribosylnicotinamide ⇌ Nicotinamide + Alpha-D-Ribose 1-phosphate + H+ | cytosol | - | k141_423_170 | -
Nucleotide phosphatase | Nicotinate D-ribonucleoside + Phosphate ⇌ Nicotinate + Alpha-D-Ribose 1-phosphate + H+ | cytosol | - | k141_423_170 | -
Pantothenate synthase | Beta-Alanine + ATP + (R)-Pantoate → AMP + (R)-Pantothenate + Diphosphate + H+ | cytosol | - | k141_443_152 | -
Phosphopantothenate-cysteine ligase | D-4'-Phosphopantothenate + CTP + L-Cysteine → N-((R)-4-Phosphopantothenoyl)-L-cysteine + CMP + Diphosphate + H+ | cytosol | - | k141_125_150 | -
Pyridoxal kinase | ATP + Pyridoxal → ADP + Pyridoxal 5'-phosphate + H+ | cytosol | - | k141_355_94 | -
Riboflavin kinase | ATP + Riboflavin C17H20N4O6 → ADP + FMN C17H19N4O9P + H+ | cytosol | - | k141_105_28 | -
FMN adenylyltransferase | ATP + FMN C17H19N4O9P + H+ → FAD + Diphosphate | cytosol | - | k141_105_28 | -
Riboflavin synthase | 4-(1-D-Ribitylamino)-5-aminouracil + 3,4-dihydroxy-2-butanone 4-phosphate → 6,7-Dimethyl-8-(1-D-ribityl)lumazine + 2 H2O + Phosphate | cytosol | - | k141_385_76 | -
Staphyloferrin A Mediated Iron Acquisition | Fe2+ + Staphyloferrin A ⇌ Iron bound extracellular staphyloferrin A | extracellular space | - | k141_283_265 | -
Staphyloferrin B Mediated Iron Acquisition | Fe2+ + Staphyloferrin B ⇌ Iron bound extracellular staphyloferrin B | extracellular space | - | k141_283_265 | -
Superoxide dismutase | 2 Superoxide anion + 2 H+ → Hydrogen peroxide + O2 | cytosol | - | k141_419_23 | -
Hydrogen peroxide reductase (thioredoxin) | Hydrogen peroxide + Reduced thioredoxin → 2 H2O + Oxidized thioredoxin | cytosol | 1.11.1.15, 1.11.1.16 | k141_166_137 or k141_350_45 or k141_369_7 or k141_392_130 or k141_439_65 or (k141_166_137 and k141_350_45) or (k141_166_137 and k141_439_65) or (k141_350_45 and k141_385_52) or (k141_385_52 and k141_392_130) or (k141_166_137 and k141_350_45 and k141_439_65) or (k141_392_130 and k141_439_65 and k141_439_66) | -
Glycine-cleavage complex | GcvH N6-(lipoyl)lysine + Glycine + H+ → CO2 + S-Aminomethyldihydrolipoylprotein (gcvH) | cytosol | - | k141_105_4 and k141_134_52 | -
Glycine cleavage complex | S-Aminomethyldihydrolipoylprotein (gcvH) + 5,6,7,8-Tetrahydrofolate → Dihydrolipolprotein (gcvH) + 5,10-Methylenetetrahydrofolate + Ammonium | cytosol | - | k141_105_4 and k141_481_6 | -
Glycine-cleavage complex | Dihydrolipolprotein (gcvH) + NAD+ ⇌ GcvH N6-(lipoyl)lysine + H+ + NADH | cytosol | - | k141_105_4 and k141_322_72 | -

Genes: k141_119_44, k141_105_28, k141_105_4, k141_134_52, k141_481_6, k141_322_72, k141_260_10, k141_327_30, k141_188_28, k141_370_13, k141_423_170, k141_443_152, k141_125_150, k141_355_94, k141_385_76, k141_283_265, k141_419_23, k141_166_137, k141_350_45, k141_369_7, k141_392_130, k141_439_65, k141_385_52, k141_439_66

Subsystem: Cofactor and Prosthetic Group Metabolism